Valine, leucine and isoleucine degradation in Chlamydia pneumoniae AR39
Subsystem of 115711.10 (emmamglass/PATHGENN), a genome-scale metabolic model of Chlamydia pneumoniae AR39. It holds 6 reactions and 3 genes.
The model file names no subsystems; reactions are grouped by the subsystem or pathway that their identifiers have in BiGG, VMH, KEGG or MetaCyc, so a group may be only a fragment of its pathway.
Identifiers like cpn:CPn0919 are KEGG genes, often of other species, which seem to stand in for this genome's matching genes.

1. L-Valine:NAD+ oxidoreductase(deaminating), EC 1.4.1.-, 1.4.1.23, 1.4.1.9
   L-Valine + H2O + NAD <=> NADH + NH3 + H+ + 3-Methyl-2-oxobutanoate  (cytosol)
   Genes: cpn:CPn0919

2. 3-methyl-2-oxobutanoate dehydrogenase, EC 1.2.4.4
   TPP + H+ + 3-Methyl-2-oxobutanoate <=> CO2 + 2-Methyl-1-hydroxypropyl-TPP  (cytosol)
   Genes: sta:STHERM_c19760 or cpn:CPn0033

3. 3-methyl-2-oxobutanoate dehydrogenase, 2-Methyl-1-hydroxypropyl-ThPP transforming, EC 1.2.4.4
   2-Methyl-1-hydroxypropyl-TPP + Lipoamide <=> TPP + S-(2-Methylpropionyl)-dihydrolipoamide  (cytosol)
   Genes: sta:STHERM_c19760 or cpn:CPn0033

4. 3-methyl-2-oxobutanoate dehydrogenase, 4-Methyl-2-oxopentanoate transforming, EC 1.2.4.4
   4MOP + TPP + H+ <=> 3-Methyl-1-hydroxybutyl-TPP + CO2  (cytosol)
   Genes: sta:STHERM_c19760 or cpn:CPn0033

5. 3-methyl-2-oxobutanoate dehydrogenase, 3-Methyl-2-oxopentanoate transforming, EC 1.2.4.4
   3MOP + TPP + H+ <=> 2-Methyl-1-hydroxybutyl-TPP + CO2  (cytosol)
   Genes: sta:STHERM_c19760 or cpn:CPn0033

6. L-leucine:NAD+ oxidoreductase(deaminating), EC 1.4.1.9
   L-Leucine + H2O + NAD <=> 4MOP + NADH + NH3 + H+  (cytosol)
   Genes: cpn:CPn0919